# Porphyrin metabolism - Bacillus thuringiensis serovar kurstaki YBT-1520
KEGG pathway bthr00860
Organism: Bacillus thuringiensis serovar kurstaki YBT-1520 (Prokaryotes > Bacteria > Bacilli > Bacillus)
Projected from a reference pathway through KEGG orthologs, so not all of it need apply to this organism.
Only part of this genome's gene assignments is listed here.
Class: Metabolism > Metabolism of cofactors and vitamins

Porphyrins are a group of chemical compounds with the backbone ring structure consisting of four linked pyrrole units. Metal complexes of porphyrins, as well as those of corrinoids with the one-carbon shorter ring structure, play important biological roles. They include iron-containing heme, magnesium-containing chlorophyll, nickel-containing coenzyme F430 and cobalt-containing cobamide (such as vitamin B12 coenzyme) as shown in this map.

Heme biosynthesis, bacteria, glutamyl-tRNA => coproporphyrin III => heme (module M00926, partly present)
(1) L-Glutamyl-tRNA(Glu) => (S)-4-Amino-5-oxopentanoate. L-Glutamyl-tRNA(Glu) + NADPH + H+ <=> (S)-4-Amino-5-oxopentanoate + tRNA(Glu) + NADP+ (R04109, EC 1.2.1.70). Catalysed by glutamyl-tRNA reductase: hemA (YBT1520_23680).
(2) (S)-4-Amino-5-oxopentanoate => 5-Aminolevulinate. 5-Aminolevulinate <=> (S)-4-Amino-5-oxopentanoate (R02272, EC 5.4.3.8). Catalysed by glutamate-1-semialdehyde 2,1-aminomutase: YBT1520_02955, YBT1520_23655.
(3) 5-Aminolevulinate => Porphobilinogen. 2 5-Aminolevulinate <=> Porphobilinogen + 2 H2O (R00036, EC 4.2.1.24). Catalysed by porphobilinogen synthase: YBT1520_23660.
(4) Porphobilinogen => Hydroxymethylbilane. 4 Porphobilinogen + H2O <=> Hydroxymethylbilane + 4 Ammonia (R00084, EC 2.5.1.61). Catalysed by hydroxymethylbilane synthase: hemC (YBT1520_23670).
(5) Hydroxymethylbilane => Uroporphyrinogen III. Hydroxymethylbilane <=> Uroporphyrinogen III + H2O (R03165, EC 4.2.1.75). Catalysed by uroporphyrinogen-III synthase: hemD (YBT1520_23665).
(6) Uroporphyrinogen III => Coproporphyrinogen III. Uroporphyrinogen III <=> Coproporphyrinogen III + 4 CO2 (R03197, EC 4.1.1.37). Catalysed by uroporphyrinogen decarboxylase: hemE (YBT1520_06105).
(7) Coproporphyrinogen III => Coproporphyrin III. Reaction R04178.
(8) Coproporphyrin III => Fe-coproporphyrin III. Reaction R11329.
(9) Fe-coproporphyrin III => Heme. Fe-coproporphyrin III + 2 Hydrogen peroxide <=> Heme + 2 CO2 + 4 H2O (R11522, EC 1.3.98.5). Catalysed by hydrogen peroxide-dependent heme synthase: YBT1520_28740.

Further reactions
- Uroporphyrinogen I => Coproporphyrinogen I. Uroporphyrinogen I <=> Coproporphyrinogen I + 4 CO2 (R04972, EC 4.1.1.37). Catalysed by uroporphyrinogen decarboxylase: hemE.
- Fe2+ => Fe3+. Oxygen + 4 Fe2+ + 4 H+ <=> 4 Fe3+ + 2 H2O (R00078, EC 1.16.3.1). Catalysed by bacterioferritin: YBT1520_05750.
- Heme O => Heme A. Heme O + H2O + 2 Acceptor <=> Heme A + 2 Reduced acceptor (R07412, EC 1.17.99.9). Catalysed by heme a synthase: YBT1520_20965.
- Heme => 5-Oxo-delta-bilirubin + Fe2+. Heme + 5 Reduced acceptor + 4 Oxygen <=> 5-Oxo-delta-bilirubin + Fe2+ + Formaldehyde + 5 Acceptor + 4 H2O (R10468, EC 1.14.99.48). Catalysed by heme oxygenase (staphylobilin-producing): YBT1520_14770, YBT1520_23995.
